# Glycolysis / Gluconeogenesis - Klebsiella pneumoniae subsp. pneumoniae KPNIH27
KEGG pathway kpz00010
Organism: Klebsiella pneumoniae subsp. pneumoniae KPNIH27 (Prokaryotes > Bacteria > Enterobacteria > Klebsiella)
Derived from the reference map by orthology, which does not show that the pathway is active here.
Only part of this genome's gene assignments is listed here.
Class: Metabolism > Carbohydrate metabolism

Glycolysis (Embden-Meyerhof pathway), glucose => pyruvate (module M00001, complete in this genome)
1. alpha-D-Glucose => alpha-D-Glucose 6-phosphate. ATP + alpha-D-Glucose <=> ADP + alpha-D-Glucose 6-phosphate (R01786, EC 2.7.1.2). Catalysed by glucokinase: glk (KPNIH27_18200).
2. alpha-D-Glucose 6-phosphate <=> D-Fructose 6-phosphate (R13199, EC 5.3.1.9). Catalysed by glucose-6-phosphate isomerase: pgi (KPNIH27_01345).
3. D-Fructose 6-phosphate => D-Fructose 1,6-bisphosphate. ATP + D-Fructose 6-phosphate <=> ADP + D-Fructose 1,6-bisphosphate (R00756, EC 2.7.1.11). Catalysed by 6-phosphofructokinase 1: KPNIH27_00255, KPNIH27_00410; 6-phosphofructokinase 2: KPNIH27_15180.
4. D-Fructose 1,6-bisphosphate <=> Glycerone phosphate + D-Glyceraldehyde 3-phosphate (R01068, EC 4.1.2.13). Catalysed by fructose-bisphosphate aldolase, class II: KPNIH27_00270, KPNIH27_05315, KPNIH27_21425; fructose-bisphosphate aldolase, class I: KPNIH27_17240.
5. Glycerone phosphate <=> D-Glyceraldehyde 3-phosphate. D-Glyceraldehyde 3-phosphate <=> Glycerone phosphate (R01015, EC 5.3.1.1). Catalysed by triosephosphate isomerase (TIM): KPNIH27_24715.
6. D-Glyceraldehyde 3-phosphate <=> 3-Phospho-D-glyceroyl phosphate. D-Glyceraldehyde 3-phosphate + Orthophosphate + NAD+ <=> 3-Phospho-D-glyceroyl phosphate + NADH + H+ (R01061, EC 1.2.1.12). Catalysed by glyceraldehyde 3-phosphate dehydrogenase (phosphorylating): KPNIH27_10185, KPNIH27_11720.
7. 3-Phospho-D-glyceroyl phosphate <=> 3-Phospho-D-glycerate. ATP + 3-Phospho-D-glycerate <=> ADP + 3-Phospho-D-glyceroyl phosphate (R01512, EC 2.7.2.3). Catalysed by phosphoglycerate kinase: KPNIH27_21430.
8. 3-Phospho-D-glycerate <=> 2-Phospho-D-glycerate. 2-Phospho-D-glycerate <=> 3-Phospho-D-glycerate (R01518, EC 5.4.2.11, 5.4.2.12). Catalysed by 2,3-bisphosphoglycerate-dependent phosphoglycerate mutase: gpmA (KPNIH27_07475); 2,3-bisphosphoglycerate-independent phosphoglycerate mutase: KPNIH27_24420; 2,3-bisphosphoglycerate-dependent phosphoglycerate mutase: KPNIH27_03480.
9. 2-Phospho-D-glycerate <=> Phosphoenolpyruvate. 2-Phospho-D-glycerate <=> Phosphoenolpyruvate + H2O (R00658, EC 4.2.1.11). Catalysed by enolase 1/2/3: eno (KPNIH27_20330).
10. Phosphoenolpyruvate => Pyruvate. ATP + Pyruvate <=> ADP + Phosphoenolpyruvate (R00200, EC 2.7.1.40). Catalysed by pyruvate kinase: KPNIH27_14920, KPNIH27_16360.

Gluconeogenesis, oxaloacetate => fructose-6P (module M00003, complete in this genome)
1. Oxaloacetate => Phosphoenolpyruvate. ATP + Oxaloacetate <=> ADP + Phosphoenolpyruvate + CO2 (R00341, EC 4.1.1.49). Catalysed by phosphoenolpyruvate carboxykinase (ATP): KPNIH27_15925, KPNIH27_23465.
2. Phosphoenolpyruvate <=> 2-Phospho-D-glycerate. Reaction R00658 (eno), as in step 9 of module M00001.
3. 2-Phospho-D-glycerate <=> 3-Phospho-D-glycerate. Reaction R01518 (gpmA, KPNIH27_24420, KPNIH27_03480), as in step 8 of module M00001.
4. 3-Phospho-D-glycerate <=> 3-Phospho-D-glyceroyl phosphate. Reaction R01512 (KPNIH27_21430), as in step 7 of module M00001.
5. 3-Phospho-D-glyceroyl phosphate <=> D-Glyceraldehyde 3-phosphate. Reaction R01061 (KPNIH27_10185, KPNIH27_11720), as in step 6 of module M00001.
6. D-Glyceraldehyde 3-phosphate <=> Glycerone phosphate. Reaction R01015 (KPNIH27_24715), as in step 5 of module M00001.
7. Glycerone phosphate + D-Glyceraldehyde 3-phosphate <=> D-Fructose 1,6-bisphosphate. Reaction R01068 (KPNIH27_00270, KPNIH27_05315, KPNIH27_21425, KPNIH27_17240), as in step 4 of module M00001.
8. D-Fructose 1,6-bisphosphate => D-Fructose 6-phosphate. D-Fructose 1,6-bisphosphate + H2O <=> D-Fructose 6-phosphate + Orthophosphate (R00762, EC 3.1.3.11). Catalysed by fructose-1,6-bisphosphatase II: KPNIH27_24695; fructose-1,6-bisphosphatase I: KPNIH27_02395.

Pyruvate oxidation, pyruvate => acetyl-CoA (module M00307, complete in this genome)
1. Pyruvate + Thiamin diphosphate => 2-(alpha-Hydroxyethyl)thiamine diphosphate. Pyruvate + Thiamin diphosphate <=> 2-(alpha-Hydroxyethyl)thiamine diphosphate + CO2 (R00014, EC 1.2.4.1). Catalysed by pyruvate dehydrogenase E1 component: aceE (KPNIH27_04055).
2. 2-(alpha-Hydroxyethyl)thiamine diphosphate + Enzyme N6-(lipoyl)lysine <=> [Dihydrolipoyllysine-residue acetyltransferase] S-acetyldihydrolipoyllysine + Thiamin diphosphate (R03270, EC 1.2.4.1). Catalysed by pyruvate dehydrogenase E1 component: aceE.
3. [Dihydrolipoyllysine-residue acetyltransferase] S-acetyldihydrolipoyllysine <=> Acetyl-CoA + Enzyme N6-(dihydrolipoyl)lysine. Acetyl-CoA + Enzyme N6-(dihydrolipoyl)lysine <=> CoA + [Dihydrolipoyllysine-residue acetyltransferase] S-acetyldihydrolipoyllysine (R02569, EC 2.3.1.12). Catalysed by pyruvate dehydrogenase E2 component (dihydrolipoyllysine-residue acetyltransferase): aceF (KPNIH27_04060), KPNIH27_04805.
- Alternative to steps 1-3: Pyruvate => Acetyl-CoA. Pyruvate + CoA + NAD+ <=> Acetyl-CoA + CO2 + NADH + H+ (R00209, EC 1.2.1.104). Catalysed by pyruvate dehydrogenase E1 component: aceE; dihydrolipoyl dehydrogenase: KPNIH27_04065, KPNIH27_04800; pyruvate dehydrogenase E2 component (dihydrolipoyllysine-residue acetyltransferase): aceF, KPNIH27_04805. Alternatively: 2 Reduced ferredoxin + Acetyl-CoA + CO2 + 2 H+ <=> 2 Oxidized ferredoxin + Pyruvate + CoA (R01196, EC 1.2.7.1). Catalysed by pyruvate-ferredoxin/flavodoxin oxidoreductase: KPNIH27_11370. Alternatively: Pyruvate + CoA + Oxidized flavodoxin <=> Acetyl-CoA + CO2 + Reduced flavodoxin (R10866, EC 1.2.8.1). Catalysed by pyruvate-ferredoxin/flavodoxin oxidoreductase: KPNIH27_11370.
4. Enzyme N6-(dihydrolipoyl)lysine <=> Enzyme N6-(lipoyl)lysine. Enzyme N6-(dihydrolipoyl)lysine + NAD+ <=> Enzyme N6-(lipoyl)lysine + NADH + H+ (R07618, EC 1.8.1.4). Catalysed by dihydrolipoyl dehydrogenase: KPNIH27_04065, KPNIH27_04800.

Further reactions
- alpha-D-Glucose <=> beta-D-Glucose (R01602, EC 5.1.3.3). Catalysed by aldose 1-epimerase: galM (KPNIH27_07480).
- beta-D-Glucose => beta-D-Glucose 6-phosphate. ATP + beta-D-Glucose <=> ADP + beta-D-Glucose 6-phosphate (R01600, EC 2.7.1.2). Catalysed by glucokinase: glk.
- alpha-D-Glucose 6-phosphate <=> beta-D-Glucose 6-phosphate (R02739, EC 5.3.1.9). Catalysed by glucose-6-phosphate isomerase: pgi.
- alpha-D-Glucose 6-phosphate <=> beta-D-Fructose 6-phosphate (R02740, EC 5.3.1.9). Catalysed by glucose-6-phosphate isomerase: pgi.
- Pyruvate <=> Phosphoenolpyruvate. ATP + Pyruvate + H2O <=> AMP + Phosphoenolpyruvate + Orthophosphate (R00199, EC 2.7.9.2). Catalysed by pyruvate, water dikinase: KPNIH27_15060.
- Acetate => Acetyl-CoA. ATP + Acetate + CoA <=> AMP + Diphosphate + Acetyl-CoA (R00235, EC 6.2.1.1). Catalysed by acetyl-CoA synthetase: KPNIH27_01670.
- Acetaldehyde <=> Acetate. Acetaldehyde + NADP+ + H2O <=> Acetate + NADPH + H+ (R00711, EC 1.2.1.-). Catalysed by aldehyde dehydrogenase: KPNIH27_19605.
- (S)-Lactate <=> Pyruvate. (S)-Lactate + NAD+ <=> Pyruvate + NADH + H+ (R00703, EC 1.1.1.27). Catalysed by L-lactate dehydrogenase: ldh (KPNIH27_12445).
- Ethanol <=> Acetaldehyde. Ethanol + NADP+ <=> Acetaldehyde + NADPH + H+ (R00746, EC 1.1.1.2). Catalysed by alcohol/geraniol dehydrogenase (NADP+): KPNIH27_02690; alcohol dehydrogenase (NADP+): KPNIH27_24825.
- Ethanol <=> Acetaldehyde. Ethanol + NAD+ <=> Acetaldehyde + NADH + H+ (R00754, EC 1.1.1.1). Catalysed by alcohol dehydrogenase: KPNIH27_00325; S-(hydroxymethyl)glutathione dehydrogenase / alcohol dehydrogenase: KPNIH27_14020; alcohol dehydrogenase: KPNIH27_18450; acetaldehyde dehydrogenase / alcohol dehydrogenase: KPNIH27_15260; alcohol dehydrogenase, propanol-preferring: adhP (KPNIH27_13490).
- D-Glucose 1-phosphate => alpha-D-Glucose. D-Glucose 1-phosphate + H2O <=> alpha-D-Glucose + Orthophosphate (R00947, EC 3.1.3.10). Catalysed by glucose-1-phosphatase: KPNIH27_00185.
- D-Glucose 1-phosphate <=> alpha-D-Glucose 6-phosphate (R00959, EC 5.4.2.2). Catalysed by phosphoglucomutase: KPNIH27_07215.
- D-Glucose => alpha-D-Glucose 6-phosphate. Protein N(pi)-phospho-L-histidine + D-Glucose <=> Protein histidine + alpha-D-Glucose 6-phosphate (R02738, EC 2.7.1.199). Catalysed by sugar PTS system EIIA component: KPNIH27_18335; maltose/glucose PTS system EIICB component: KPNIH27_11770.
- Salicin => Salicin 6-phosphate. Protein N(pi)-phospho-L-histidine + Salicin <=> Protein histidine + Salicin 6-phosphate (R04394, EC 2.7.1.-). Catalysed by beta-glucoside (arbutin/salicin/cellobiose) PTS system EIICB component: KPNIH27_19910; sugar PTS system EIIA component: KPNIH27_18335.
- Salicin 6-phosphate => beta-D-Glucose 6-phosphate. Salicin 6-phosphate + H2O <=> Salicyl alcohol + beta-D-Glucose 6-phosphate (R05134, EC 3.2.1.86). Catalysed by 6-phospho-beta-glucosidase: KPNIH27_10740; 6-phospho-beta-glucosidase: KPNIH27_07925, KPNIH27_19915, KPNIH27_21315.
- Arbutin => Arbutin 6-phosphate. Protein N(pi)-phospho-L-histidine + Arbutin <=> Protein histidine + Arbutin 6-phosphate (R05132, EC 2.7.1.-). Catalysed by beta-glucoside (arbutin/salicin/cellobiose) PTS system EIICB component: KPNIH27_19910; sugar PTS system EIIA component: KPNIH27_18335.
- Arbutin 6-phosphate => beta-D-Glucose 6-phosphate. Arbutin 6-phosphate + H2O <=> Hydroquinone + beta-D-Glucose 6-phosphate (R05133, EC 3.2.1.86). Catalysed by 6-phospho-beta-glucosidase: KPNIH27_10740; 6-phospho-beta-glucosidase: KPNIH27_07925, KPNIH27_19915, KPNIH27_21315.
- Ethanol => Acetaldehyde. Ethanol + Ubiquinone <=> Acetaldehyde + Ubiquinol (R09479, EC 1.1.5.5). Catalysed by alcohol dehydrogenase (quinone), cytochrome c subunit: KPNIH27_14665.

Modules complete in this genome
- Glycolysis, core module involving three-carbon compounds (M00002)
- Gluconeogenesis, oxaloacetate => fructose-6P (M00003)
- Glycolysis (Embden-Meyerhof pathway), glucose => pyruvate (M00001)
- Pyruvate oxidation, pyruvate => acetyl-CoA (M00307)
